Transport, periplasmatic in Escherichia coli H494 (part 5 of 6)
Subsystem of AGORA2 Escherichia coli H494, a genome-scale metabolic model of Escherichia coli H494, version 2.01. It holds 1152 reactions.

769. mannitol transport via PEP:Pyr PTS, periplasmatic (MNLptspp)
   D-Mannitol [periplasm] + Phosphoenolpyruvate [cytosol] => D-Mannitol 1-phosphate [cytosol] + Pyruvate [cytosol]

770. 3-(n-Morpholino)Propanesulfonic Acid diffusion extracellular to periplasm (MOPStex)
   3-(n-Morpholino)Propanesulfonic Acid [extracellular space] <=> 3-(n-Morpholino)Propanesulfonic Acid [periplasm]

771. MOPS transport via ABC system, periplasmatic (MOPSabcpp)
   ATP [cytosol] + Water [cytosol] + 3-(n-Morpholino)Propanesulfonic Acid [periplasm] => ADP [cytosol] + proton [cytosol] + 3-(n-Morpholino)Propanesulfonic Acid [cytosol] + hydrogenphosphate [cytosol]

772. Menaquinone 7 secretion, periplasmatic (MQN7tepp)
   Menaquinone 7 [cytosol] => Menaquinone 7 [periplasm]

773. Menaquinone 7 diffusion extracellular to periplasm (MQN7tex)
   Menaquinone 7 [extracellular space] <=> Menaquinone 7 [periplasm]

774. Morphine 3-Glucuronide diffusion extracellular to periplasm (MRPHN_3GLCtex)
   Morphine 3-Glucuronide [extracellular space] <=> Morphine 3-Glucuronide [periplasm]

775. Glucuronate transport in via proton symport Morphine 3-Glucuronide, periplasmatic (MRPHN_3GLCt2pp)
   proton [periplasm] + Morphine 3-Glucuronide [periplasm] => proton [cytosol] + Morphine 3-Glucuronide [cytosol]

776. Morphine 6-Glucuronide diffusion extracellular to periplasm (MRPHN_6GLCtex)
   Morphine 6-Glucuronide [extracellular space] <=> Morphine 6-Glucuronide [periplasm]

777. Glucuronate transport in via proton symport Morphine 6-Glucuronide, periplasmatic (MRPHN_6GLCt2pp)
   proton [periplasm] + Morphine 6-Glucuronide [periplasm] => proton [cytosol] + Morphine 6-Glucuronide [cytosol]

778. beta-glucuronidase reaction product export Morphine, periplasmatic (MRPHNtepp)
   Morphine [cytosol] => Morphine [periplasm]

779. Morphine diffusion extracellular to periplasm (MRPHNtex)
   Morphine [extracellular space] <=> Morphine [periplasm]

780. methanesulfonate diffusion extracellular to periplasm (MSO3tex)
   methanesulfonate [extracellular space] <=> methanesulfonate [periplasm]

781. methanesulfonate transport via ABC system (periplasm), periplasmatic (MSO3abcpp)
   ATP [cytosol] + Water [cytosol] + methanesulfonate [periplasm] => ADP [cytosol] + proton [cytosol] + methanesulfonate [cytosol] + hydrogenphosphate [cytosol]

782. Transport of Thf, Extracellular , periplasmatic (MTHFTepp)
   5-Methyltetrahydrofolate [cytosol] => 5-Methyltetrahydrofolate [periplasm]

783. Metronidazole Beta-D-Glucuronide diffusion extracellular to periplasm (MTZ_GLCtex)
   Metronidazole Beta-D-Glucuronide [extracellular space] <=> Metronidazole Beta-D-Glucuronide [periplasm]

784. Glucuronate transport in via proton symport Metronidazole Beta-D-Glucuronide, periplasmatic (MTZ_GLCt2pp)
   proton [periplasm] + Metronidazole Beta-D-Glucuronide [periplasm] => proton [cytosol] + Metronidazole Beta-D-Glucuronide [cytosol]

785. beta-glucuronidase reaction product export Metronidazole, periplasmatic (MTZtepp)
   Metronidazole [cytosol] => Metronidazole [periplasm]

786. Metronidazole diffusion extracellular to periplasm (MTZtex)
   Metronidazole [extracellular space] <=> Metronidazole [periplasm]

787. Sodium diffusion extracellular to periplasm (NA1tex)
   Sodium [extracellular space] <=> Sodium [periplasm]

788. Nicotinic acid transport by proton symport reversible, periplasmatic (NACt2rpp)
   proton [cytosol] + Nicotinate [cytosol] <=> proton [periplasm] + Nicotinate [periplasm]

789. Nicotinate diffusion extracellular to periplasm (NACtex)
   Nicotinate [extracellular space] <=> Nicotinate [periplasm]

790. Sodium Proton Antiporter (H:Na Is 1:1), periplasmatic (NAt3_1pp)
   proton [periplasm] + Sodium [cytosol] <=> proton [cytosol] + Sodium [periplasm]

791. Nicotinamide transport by proton symport reversible, periplasmatic (NCAMt2rpp)
   proton [cytosol] + Nicotinamide [cytosol] <=> proton [periplasm] + Nicotinamide [periplasm]

792. Nicotinamide diffusion extracellular to periplasm (NCAMtex)
   Nicotinamide [extracellular space] <=> Nicotinamide [periplasm]

793. Nitrosochloramphenicol diffusion extracellular to periplasm (NCHLPHNCLtex)
   Nitrosochloramphenicol [extracellular space] <=> Nitrosochloramphenicol [periplasm]

794. Transport of Ammonium ion, periplasmatic (NH4tbpp)
   Ammonium [periplasm] <=> Ammonium [cytosol]

795. Ammonium diffusion extracellular to periplasm (NH4tex)
   Ammonium [extracellular space] <=> Ammonium [periplasm]

796. NMN diffusion extracellular to periplasm (NMNtex)
   NMN [extracellular space] <=> NMN [periplasm]

797. NMN permease, periplasmatic (NMNPpp)
   NMN [periplasm] => NMN [cytosol]

798. Nitrite diffusion extracellular to periplasm (NO2tex)
   Nitrite [extracellular space] <=> Nitrite [periplasm]

799. nitrite transport in via proton symport, irreversible, periplasmatic (NO2t2pp)
   proton [periplasm] + Nitrite [periplasm] => proton [cytosol] + Nitrite [cytosol]

800. nitrate transport in via nitrite antiport, periplasmatic (NO3t7pp)
   Nitrite [cytosol] + Nitrate [periplasm] => Nitrite [periplasm] + Nitrate [cytosol]

801. Nitrate diffusion extracellular to periplasm (NO3tex)
   Nitrate [extracellular space] <=> Nitrate [periplasm]

802. nitrate transport via ABC system, periplasmatic (NO3abcpp), EC 3.6.3.26
   ATP [cytosol] + Water [cytosol] + Nitrate [periplasm] => ADP [cytosol] + proton [cytosol] + Nitrate [cytosol] + hydrogenphosphate [cytosol]

803. nitrate transport in via proton symport, periplasmatic (NO3t2pp)
   proton [periplasm] + Nitrate [periplasm] => proton [cytosol] + Nitrate [cytosol]

804. Nisoldipine (M5) Glucuronide diffusion extracellular to periplasm (NSLDP_M5_GLCtex)
   Nisoldipine (M5) Glucuronide [extracellular space] <=> Nisoldipine (M5) Glucuronide [periplasm]

805. Glucuronate transport in via proton symport Nisoldipine (M5) Glucuronide, periplasmatic (NSLDP_M5_GLCt2pp)
   proton [periplasm] + Nisoldipine (M5) Glucuronide [periplasm] => proton [cytosol] + Nisoldipine (M5) Glucuronide [cytosol]

806. beta-glucuronidase reaction product export Nisoldipine (M5), periplasmatic (NSLDP_M5tepp)
   Nisoldipine (M5) [cytosol] => Nisoldipine (M5) [periplasm]

807. Nisoldipine (M5) diffusion extracellular to periplasm (NSLDP_M5tex)
   Nisoldipine (M5) [extracellular space] <=> Nisoldipine (M5) [periplasm]

808. Norverapamil Glucuronide diffusion extracellular to periplasm (NVERP_GLCtex)
   Norverapamil Glucuronide [extracellular space] <=> Norverapamil Glucuronide [periplasm]

809. Glucuronate transport in via proton symport Norverapamil Glucuronide, periplasmatic (NVERP_GLCt2pp)
   proton [periplasm] + Norverapamil Glucuronide [periplasm] => proton [cytosol] + Norverapamil Glucuronide [cytosol]

810. Norverapamil diffusion extracellular to periplasm (NVERPtex)
   Norverapamil [extracellular space] <=> Norverapamil [periplasm]

811. Nitrazepam, Benzalin, Neozepam diffusion extracellular to periplasm (NZPtex)
   Nitrazepam, Benzalin, Neozepam [extracellular space] <=> Nitrazepam, Benzalin, Neozepam [periplasm]

812. N-Hydroxylated Phenacetin Glucuronide diffusion extracellular to periplasm (N_OH_PHTN_GLCtex)
   N-Hydroxylated Phenacetin Glucuronide [extracellular space] <=> N-Hydroxylated Phenacetin Glucuronide [periplasm]

813. Glucuronate transport in via proton symport N-Hydroxylated Phenacetin Glucuronide, periplasmatic (N_OH_PHTN_GLCt2pp)
   N-Hydroxylated Phenacetin Glucuronide [periplasm] + proton [periplasm] => N-Hydroxylated Phenacetin Glucuronide [cytosol] + proton [cytosol]

814. beta-glucuronidase reaction product export N-Hydroxylated Phenacetin, periplasmatic (N_OH_PHTNtepp)
   N-Hydroxylated Phenacetin [cytosol] => N-Hydroxylated Phenacetin [periplasm]

815. N-Hydroxylated Phenacetin diffusion extracellular to periplasm (N_OH_PHTNtex)
   N-Hydroxylated Phenacetin [extracellular space] <=> N-Hydroxylated Phenacetin [periplasm]

816. O2 transport in via diffusion, periplasmatic (O2t5ipp)
   O2 [periplasm] => O2 [cytosol]

817. O2 diffusion extracellular to periplasm (O2tex)
   O2 [extracellular space] <=> O2 [periplasm]

818. octadecanoate (n-C18:0) diffusion extracellular to periplasm (OCDCAtex)
   octadecanoate (n-C18:0) [extracellular space] <=> octadecanoate (n-C18:0) [periplasm]

819. Octadecanoate transport via proton symport, periplasmatic (OCDCAt2pp)
   proton [periplasm] + octadecanoate (n-C18:0) [periplasm] => proton [cytosol] + octadecanoate (n-C18:0) [cytosol]

820. O-Desmethylepigalantamine Glucuronide diffusion extracellular to periplasm (ODSM_EGLTMN_GLCtex)
   O-Desmethylepigalantamine Glucuronide [extracellular space] <=> O-Desmethylepigalantamine Glucuronide [periplasm]

821. Glucuronate transport in via proton symport O-Desmethylepigalantamine Glucuronide, periplasmatic (ODSM_EGLTMN_GLCt2pp)
   proton [periplasm] + O-Desmethylepigalantamine Glucuronide [periplasm] => proton [cytosol] + O-Desmethylepigalantamine Glucuronide [cytosol]

822. beta-glucuronidase reaction product export O-Desmethylepigalantamine, periplasmatic (ODSM_EGLTMNtepp)
   O-Desmethylepigalantamine [cytosol] => O-Desmethylepigalantamine [periplasm]

823. O-Desmethylepigalantamine diffusion extracellular to periplasm (ODSM_EGLTMNtex)
   O-Desmethylepigalantamine [extracellular space] <=> O-Desmethylepigalantamine [periplasm]

824. O-Desmethylgalantamine Glucuronide diffusion extracellular to periplasm (ODSM_GLTMN_GLCtex)
   O-Desmethylgalantamine Glucuronide [extracellular space] <=> O-Desmethylgalantamine Glucuronide [periplasm]

825. Glucuronate transport in via proton symport O-Desmethylgalantamine Glucuronide, periplasmatic (ODSM_GLTMN_GLCt2pp)
   proton [periplasm] + O-Desmethylgalantamine Glucuronide [periplasm] => proton [cytosol] + O-Desmethylgalantamine Glucuronide [cytosol]

826. beta-glucuronidase reaction product export O-Desmethylgalantamine, periplasmatic (ODSM_GLTMNtepp)
   O-Desmethylgalantamine [cytosol] => O-Desmethylgalantamine [periplasm]

827. O-Desmethylgalantamine diffusion extracellular to periplasm (ODSM_GLTMNtex)
   O-Desmethylgalantamine [extracellular space] <=> O-Desmethylgalantamine [periplasm]

828. Etravarine Monohydroxylated Glucuronide (M7) diffusion extracellular to periplasm (OH_ETR_GLCtex)
   Etravarine Monohydroxylated Glucuronide (M7) [extracellular space] <=> Etravarine Monohydroxylated Glucuronide (M7) [periplasm]

829. Glucuronate transport in via proton symport Etravarine Monohydroxylated Glucuronide (M7), periplasmatic (OH_ETR_GLCt2pp)
   proton [periplasm] + Etravarine Monohydroxylated Glucuronide (M7) [periplasm] => proton [cytosol] + Etravarine Monohydroxylated Glucuronide (M7) [cytosol]

830. beta-glucuronidase reaction product export Etravarine Monohydroxylated (M1  M2  M3), periplasmatic (OH_ETRtepp)
   Etravarine Monohydroxylated (M1, M2, M3) [cytosol] => Etravarine Monohydroxylated (M1, M2, M3) [periplasm]

831. Etravarine Monohydroxylated (M1, M2, M3) diffusion extracellular to periplasm (OH_ETRtex)
   Etravarine Monohydroxylated (M1, M2, M3) [extracellular space] <=> Etravarine Monohydroxylated (M1, M2, M3) [periplasm]

832. Phenobarbital O-Glucuronide diffusion extracellular to periplasm (OH_PBL_GLCtex)
   Phenobarbital O-Glucuronide [extracellular space] <=> Phenobarbital O-Glucuronide [periplasm]

833. Glucuronate transport in via proton symport Phenobarbital O-Glucuronide, periplasmatic (OH_PBL_GLCt2pp)
   proton [periplasm] + Phenobarbital O-Glucuronide [periplasm] => proton [cytosol] + Phenobarbital O-Glucuronide [cytosol]

834. beta-glucuronidase reaction product export P-Hydroxyphenobarbital, periplasmatic (OH_PBLtepp)
   P-Hydroxyphenobarbital [cytosol] => P-Hydroxyphenobarbital [periplasm]

835. P-Hydroxyphenobarbital diffusion extracellular to periplasm (OH_PBLtex)
   P-Hydroxyphenobarbital [extracellular space] <=> P-Hydroxyphenobarbital [periplasm]

836. Oxalate secretion by diffusion, periplasmatic (OXAtepp)
   oxalate(2-) [cytosol] => oxalate(2-) [periplasm]

837. oxalate(2-) diffusion extracellular to periplasm (OXAtex)
   oxalate(2-) [extracellular space] <=> oxalate(2-) [periplasm]

838. phenylacetate diffusion extracellular to periplasm (PACtex)
   phenylacetate [extracellular space] <=> phenylacetate [periplasm]

839. phenylacetate transport in via proton symporter, periplasmatic (PACt2rpp)
   proton [periplasm] + phenylacetate [periplasm] <=> proton [cytosol] + phenylacetate [cytosol]

840. Lead diffusion extracellular to periplasm (PBtex)
   Lead [extracellular space] <=> Lead [periplasm]

841. Lead (Pb+2) ABC transporter, periplasmatic (PBtpp)
   ATP [cytosol] + Water [cytosol] + Lead [cytosol] => ADP [cytosol] + proton [cytosol] + Lead [periplasm] + hydrogenphosphate [cytosol]

842. p-Cresol diffusion extracellular to periplasm (PCRESOLtex)
   p-Cresol [extracellular space] <=> p-Cresol [periplasm]

843. p-cresol transport via proton symport, periplasmatic (PCRESOLt2rpp)
   proton [periplasm] + p-Cresol [periplasm] <=> proton [cytosol] + p-Cresol [cytosol]

844. Protoheme diffusion extracellular to periplasm (PHEMEtex)
   Protoheme [extracellular space] <=> Protoheme [periplasm]

845. Heme transport via ABC system, periplasmatic (HEMEtipp)
   ATP [cytosol] + Water [cytosol] + Protoheme [periplasm] => ADP [cytosol] + proton [cytosol] + Protoheme [cytosol] + hydrogenphosphate [cytosol]

846. L-phenylalanine diffusion extracellular to periplasm (PHE_Ltex)
   L-phenylalanine [extracellular space] <=> L-phenylalanine [periplasm]

847. L-phenylalanine transport via proton symport, periplasmatic (PHEt2pp)
   proton [periplasm] + L-phenylalanine [periplasm] => proton [cytosol] + L-phenylalanine [cytosol]

848. Transport of L-Phenylalanine  via Diffusion, periplasmatic (PHEtecpp)
   L-phenylalanine [periplasm] <=> L-phenylalanine [cytosol]

849. 3-(3-Hydroxyphenyl)Propionate Glucuronide diffusion extracellular to periplasm (PHPPA_GLCtex)
   3-(3-Hydroxyphenyl)Propionate Glucuronide [extracellular space] <=> 3-(3-Hydroxyphenyl)Propionate Glucuronide [periplasm]

850. Glucuronate transport in via proton symport 3-(3-Hydroxyphenyl)Propionate Glucuronide, periplasmatic (PHPPA_GLCt2pp)
   proton [periplasm] + 3-(3-Hydroxyphenyl)Propionate Glucuronide [periplasm] => proton [cytosol] + 3-(3-Hydroxyphenyl)Propionate Glucuronide [cytosol]

851. beta-glucuronidase reaction product export 3-(3-hydroxyphenyl)propionate, periplasmatic (PHPPAtepp)
   p-hydroxyphenylpropionic acid [cytosol] => p-hydroxyphenylpropionic acid [periplasm]

852. p-hydroxyphenylpropionic acid diffusion extracellular to periplasm (PHPPAtex)
   p-hydroxyphenylpropionic acid [extracellular space] <=> p-hydroxyphenylpropionic acid [periplasm]

853. Phenacetin Glucuronide diffusion extracellular to periplasm (PHTN_GLCtex)
   Phenacetin Glucuronide [extracellular space] <=> Phenacetin Glucuronide [periplasm]

854. Glucuronate transport in via proton symport Phenacetin Glucuronide, periplasmatic (PHTN_GLCt2pp)
   proton [periplasm] + Phenacetin Glucuronide [periplasm] => proton [cytosol] + Phenacetin Glucuronide [cytosol]

855. Pimelate diffusion extracellular to periplasm (PIMEtex)
   Pimelate [extracellular space] <=> Pimelate [periplasm]

856. pimelate transport via diffusion, reversible, periplasmatic (PIMEtrpp)
   Pimelate [periplasm] <=> Pimelate [cytosol]

857. phosphate transport via ABC system, periplasmatic (PIabcpp)
   ATP [cytosol] + Water [cytosol] + hydrogenphosphate [periplasm] => ADP [cytosol] + proton [cytosol] + 2 hydrogenphosphate [cytosol]

858. PIt6b irreversible, periplasmatic (PIt6bipp)
   proton [periplasm] + hydrogenphosphate [periplasm] => proton [cytosol] + hydrogenphosphate [cytosol]

859. PIt7ir, periplasmatic (PIt7irpp)
   3 Sodium [periplasm] + hydrogenphosphate [periplasm] => 3 Sodium [cytosol] + hydrogenphosphate [cytosol]

860. hydrogenphosphate diffusion extracellular to periplasm (PItex)
   hydrogenphosphate [extracellular space] <=> hydrogenphosphate [periplasm]

861. (R)-Pantothenate diffusion extracellular to periplasm (PNTO_Rtex)
   (R)-Pantothenate [extracellular space] <=> (R)-Pantothenate [periplasm]

862. Pantothenate sodium symporter, periplasmatic (PNTOt4pp)
   Sodium [periplasm] + (R)-Pantothenate [periplasm] => Sodium [cytosol] + (R)-Pantothenate [cytosol]

863. Propionate transport via proton symport reversible, periplasmatic (PPAt2rpp)
   proton [cytosol] + Propionate [cytosol] <=> proton [periplasm] + Propionate [periplasm]

864. propionate diffusion extracellular to periplasm (PPAtex)
   Propionate [extracellular space] <=> Propionate [periplasm]

865. Diphosphate exporter, periplasmatic (PPItepp)
   Diphosphate [cytosol] => Diphosphate [periplasm]

866. Diphosphate diffusion extracellular to periplasm (PPItex)
   Diphosphate [extracellular space] <=> Diphosphate [periplasm]

867. Phenylpropanoate diffusion extracellular to periplasm (PPPNtex)
   Phenylpropanoate [extracellular space] <=> Phenylpropanoate [periplasm]

868. 3-phenylpropionate transport via proton symport, reversible, periplasmatic (PPPNt2rpp)
   proton [periplasm] + Phenylpropanoate [periplasm] <=> proton [cytosol] + Phenylpropanoate [cytosol]

869. Probenecid Acyl Beta-D-Glucuronide diffusion extracellular to periplasm (PROB_GLCtex)
   Probenecid Acyl Beta-D-Glucuronide [extracellular space] <=> Probenecid Acyl Beta-D-Glucuronide [periplasm]

870. Glucuronate transport in via proton symport Probenecid Acyl Beta-D-Glucuronide, periplasmatic (PROB_GLCt2pp)
   proton [periplasm] + Probenecid Acyl Beta-D-Glucuronide [periplasm] => proton [cytosol] + Probenecid Acyl Beta-D-Glucuronide [cytosol]

871. beta-glucuronidase reaction product export Probenecid, periplasmatic (PROBtepp)
   Probenecid [cytosol] => Probenecid [periplasm]

872. Probenecid diffusion extracellular to periplasm (PROBtex)
   Probenecid [extracellular space] <=> Probenecid [periplasm]

873. Prontosil Glucuronide diffusion extracellular to periplasm (PRONT_GLCtex)
   Prontosil Glucuronide [extracellular space] <=> Prontosil Glucuronide [periplasm]

874. Glucuronate transport in via proton symport Prontosil Glucuronide, periplasmatic (PRONT_GLCt2pp)
   proton [periplasm] + Prontosil Glucuronide [periplasm] => proton [cytosol] + Prontosil Glucuronide [cytosol]

875. beta-glucuronidase reaction product export Prontosil, periplasmatic (PRONTtepp)
   Prontosil [cytosol] => Prontosil [periplasm]

876. Prontosil diffusion extracellular to periplasm (PRONTtex)
   Prontosil [extracellular space] <=> Prontosil [periplasm]

877. Propranolol Glucuronide diffusion extracellular to periplasm (PROPL_GLCtex)
   Propranolol Glucuronide [extracellular space] <=> Propranolol Glucuronide [periplasm]

878. Glucuronate transport in via proton symport Propranolol Glucuronide, periplasmatic (PROPL_GLCt2pp)
   proton [periplasm] + Propranolol Glucuronide [periplasm] => proton [cytosol] + Propranolol Glucuronide [cytosol]

879. beta-glucuronidase reaction product export Propranolol, periplasmatic (PROPLtepp)
   Propranolol [cytosol] => Propranolol [periplasm]

880. Propranolol diffusion extracellular to periplasm (PROPLtex)
   Propranolol [extracellular space] <=> Propranolol [periplasm]

881. L-proline diffusion extracellular to periplasm (PRO_Ltex)
   L-proline [extracellular space] <=> L-proline [periplasm]

882. Transport of Proline via Pat4, periplasmatic (PROPAT4tepp)
   L-proline [periplasm] <=> L-proline [cytosol]

883. L-proline transport via ABC system, periplasmatic (PROabcpp)
   ATP [cytosol] + Water [cytosol] + L-proline [periplasm] => ADP [cytosol] + proton [cytosol] + hydrogenphosphate [cytosol] + L-proline [cytosol]

884. L proline transport in via proton symport, periplasmatic (PROt2pp)
   proton [periplasm] + L-proline [periplasm] => proton [cytosol] + L-proline [cytosol]

885. Na+/Proline-L Symporter, periplasmatic (PROt4pp)
   Sodium [periplasm] + L-proline [periplasm] => Sodium [cytosol] + L-proline [cytosol]

886. Paroxetine Mii Glucuronide diffusion extracellular to periplasm (PRX_MII_GLCtex)
   Paroxetine Mii Glucuronide [extracellular space] <=> Paroxetine Mii Glucuronide [periplasm]

887. Glucuronate transport in via proton symport Paroxetine Mii Glucuronide, periplasmatic (PRX_MII_GLCt2pp)
   proton [periplasm] + Paroxetine Mii Glucuronide [periplasm] => proton [cytosol] + Paroxetine Mii Glucuronide [cytosol]

888. beta-glucuronidase reaction product export Paroxetine Mii, periplasmatic (PRX_MIItepp)
   Paroxetine Mii [cytosol] => Paroxetine Mii [periplasm]

889. Paroxetine Mii diffusion extracellular to periplasm (PRX_MIItex)
   Paroxetine Mii [extracellular space] <=> Paroxetine Mii [periplasm]

890. Paroxetine Mi Glucuronide diffusion extracellular to periplasm (PRX_MI_GLCtex)
   Paroxetine Mi Glucuronide [extracellular space] <=> Paroxetine Mi Glucuronide [periplasm]

891. Glucuronate transport in via proton symport Paroxetine Mi Glucuronide, periplasmatic (PRX_MI_GLCt2pp)
   proton [periplasm] + Paroxetine Mi Glucuronide [periplasm] => proton [cytosol] + Paroxetine Mi Glucuronide [cytosol]

892. beta-glucuronidase reaction product export Paroxetine Mi, periplasmatic (PRX_MItepp)
   Paroxetine Mi [cytosol] => Paroxetine Mi [periplasm]

893. Paroxetine Mi diffusion extracellular to periplasm (PRX_MItex)
   Paroxetine Mi [extracellular space] <=> Paroxetine Mi [periplasm]

894. pitavastatin-glucuronide diffusion extracellular to periplasm (PTVSTGLUCtex)
   pitavastatin-glucuronide [extracellular space] <=> pitavastatin-glucuronide [periplasm]

895. Glucuronate transport in via proton symport pitavastatin-glucuronide, periplasmatic (PTVSTGLUCt2pp)
   proton [periplasm] + pitavastatin-glucuronide [periplasm] => proton [cytosol] + pitavastatin-glucuronide [cytosol]

896. beta-glucuronidase reaction product export pitavastatin, periplasmatic (PTVSTtepp)
   pitavastatin [cytosol] => pitavastatin [periplasm]

897. pitavastatin diffusion extracellular to periplasm (PTVSTtex)
   pitavastatin [extracellular space] <=> pitavastatin [periplasm]

898. pravastatin glucuronide diffusion extracellular to periplasm (PVSGLUCtex)
   pravastatin glucuronide [extracellular space] <=> pravastatin glucuronide [periplasm]

899. Glucuronate transport in via proton symport pravastatin glucuronide, periplasmatic (PVSGLUCt2pp)
   proton [periplasm] + pravastatin glucuronide [periplasm] => proton [cytosol] + pravastatin glucuronide [cytosol]

900. beta-glucuronidase reaction product export pravastatin, periplasmatic (PVStepp)
   pravastatin [cytosol] => pravastatin [periplasm]

901. pravastatin diffusion extracellular to periplasm (PVStex)
   pravastatin [extracellular space] <=> pravastatin [periplasm]

902. Pyridoxamine diffusion extracellular to periplasm (PYDAMtex)
   Pyridoxamine [extracellular space] <=> Pyridoxamine [periplasm]

903. Pyridoxamine transport via ECF transporter, periplasmatic (PYDAMabcpp)
   ATP [cytosol] + Water [cytosol] + Pyridoxamine [periplasm] => ADP [cytosol] + proton [cytosol] + hydrogenphosphate [cytosol] + Pyridoxamine [cytosol]

904. Pyridoxine diffusion extracellular to periplasm (PYDXNtex)
   Pyridoxine [extracellular space] <=> Pyridoxine [periplasm]

905. Pyridoxine transport via ECF transporter, periplasmatic (PYDXNabcpp)
   ATP [cytosol] + Water [cytosol] + Pyridoxine [periplasm] => ADP [cytosol] + proton [cytosol] + hydrogenphosphate [cytosol] + Pyridoxine [cytosol]

906. Pyridoxal diffusion extracellular to periplasm (PYDXtex)
   Pyridoxal [extracellular space] <=> Pyridoxal [periplasm]

907. Pyridoxal transport via ECF transporter, periplasmatic (PYDXabcpp)
   ATP [cytosol] + Water [cytosol] + Pyridoxal [periplasm] => ADP [cytosol] + proton [cytosol] + hydrogenphosphate [cytosol] + Pyridoxal [cytosol]

908. Lactam N-Glucuronide Of R406 diffusion extracellular to periplasm (R406_GLCtex)
   Lactam N-Glucuronide Of R406 [extracellular space] <=> Lactam N-Glucuronide Of R406 [periplasm]

909. Glucuronate transport in via proton symport Lactam N-Glucuronide Of R406, periplasmatic (R406_GLCt2pp)
   proton [periplasm] + Lactam N-Glucuronide Of R406 [periplasm] => proton [cytosol] + Lactam N-Glucuronide Of R406 [cytosol]

910. beta-glucuronidase reaction product export R406, periplasmatic (R406tepp)
   R406 [cytosol] => R406 [periplasm]

911. R406 diffusion extracellular to periplasm (R406tex)
   R406 [extracellular space] <=> R406 [periplasm]

912. Glucuronide R529 diffusion extracellular to periplasm (R529_GLCtex)
   Glucuronide R529 [extracellular space] <=> Glucuronide R529 [periplasm]

913. Glucuronate transport in via proton symport Glucuronide R529, periplasmatic (R529_GLCt2pp)
   proton [periplasm] + Glucuronide R529 [periplasm] => proton [cytosol] + Glucuronide R529 [cytosol]

914. beta-glucuronidase reaction product export R529, periplasmatic (R529tepp)
   R529 [cytosol] => R529 [periplasm]

915. R529 diffusion extracellular to periplasm (R529tex)
   R529 [extracellular space] <=> R529 [periplasm]

916. R788 (Fostamatinib) diffusion extracellular to periplasm (R788tex)
   R788 (Fostamatinib) [extracellular space] <=> R788 (Fostamatinib) [periplasm]

917. regorafenib-N-?î?Ö-glucuronide diffusion extracellular to periplasm (REGFNB_GLCtex)
   regorafenib-N-ß-glucuronide [extracellular space] <=> regorafenib-N-ß-glucuronide [periplasm]

918. Glucuronate transport in via proton symport regorafenib-glucuronide, periplasmatic (REGFNB_GLCt2pp)
   proton [periplasm] + regorafenib-N-ß-glucuronide [periplasm] => proton [cytosol] + regorafenib-N-ß-glucuronide [cytosol]

919. beta-glucuronidase reaction product export regorafenib, periplasmatic (REGFNBtepp)
   Regorafenib [cytosol] => Regorafenib [periplasm]

920. Regorafenib diffusion extracellular to periplasm (REGFNBtex)
   Regorafenib [extracellular space] <=> Regorafenib [periplasm]

921. Repaglinide Acyl-Beta-D-Glucuronide diffusion extracellular to periplasm (REP_GLCtex)
   Repaglinide Acyl-Beta-D-Glucuronide [extracellular space] <=> Repaglinide Acyl-Beta-D-Glucuronide [periplasm]

922. Glucuronate transport in via proton symport Repaglinide Acyl-Beta-D-Glucuronide, periplasmatic (REP_GLCt2pp)
   proton [periplasm] + Repaglinide Acyl-Beta-D-Glucuronide [periplasm] => proton [cytosol] + Repaglinide Acyl-Beta-D-Glucuronide [cytosol]

923. beta-glucuronidase reaction product export Repaglinide, periplasmatic (REPtepp)
   Repaglinide [cytosol] => Repaglinide [periplasm]

924. Repaglinide diffusion extracellular to periplasm (REPtex)
   Repaglinide [extracellular space] <=> Repaglinide [periplasm]

925. Riboflavin diffusion extracellular to periplasm (RIBFLVtex)
   Riboflavin [extracellular space] <=> Riboflavin [periplasm]

926. riboflavin transport in via proton symport reversible, periplasmatic (RIBFLVt2rpp)
   proton [periplasm] + Riboflavin [periplasm] <=> proton [cytosol] + Riboflavin [cytosol]

927. D-ribose diffusion extracellular to periplasm (RIB_Dtex)
   D-ribose [extracellular space] <=> D-ribose [periplasm]

928. D-ribose transport via ABC system, periplasmatic (RIBabcpp), EC 3.6.3.17
   ATP [cytosol] + Water [cytosol] + D-ribose [periplasm] => ADP [cytosol] + proton [cytosol] + hydrogenphosphate [cytosol] + D-ribose [cytosol]

929. D-ribose transport out via ABC system, periplasmatic (RIBABCtepp)
   ATP [cytosol] + Water [cytosol] + D-ribose [cytosol] => ADP [cytosol] + proton [cytosol] + hydrogenphosphate [cytosol] + D-ribose [periplasm]

930. L-Rhamnose diffusion extracellular to periplasm (RMNtex)
   L-Rhamnose [extracellular space] <=> L-Rhamnose [periplasm]

931. L-rhamnose transport via proton symport, periplasmatic (RMNt2pp)
   proton [periplasm] + L-Rhamnose [periplasm] <=> proton [cytosol] + L-Rhamnose [cytosol]

932. SKF 104557 Carbamyl Glucuronide diffusion extracellular to periplasm (RPN_104557_CB_GLCtex)
   SKF 104557 Carbamyl Glucuronide [extracellular space] <=> SKF 104557 Carbamyl Glucuronide [periplasm]

933. Glucuronate transport in via proton symport SKF 104557 Carbamyl Glucuronide, periplasmatic (RPN_104557_CB_GLCt2pp)
   proton [periplasm] + SKF 104557 Carbamyl Glucuronide [periplasm] => proton [cytosol] + SKF 104557 Carbamyl Glucuronide [cytosol]

934. beta-glucuronidase reaction product export SKF 104557  (N-Despropyl Ropinirole), periplasmatic (RPN_104557tepp)
   SKF 104557 (N-Despropyl Ropinirole) [cytosol] => SKF 104557 (N-Despropyl Ropinirole) [periplasm]

935. SKF 104557  (N-Despropyl Ropinirole) diffusion extracellular to periplasm (RPN_104557tex)
   SKF 104557 (N-Despropyl Ropinirole) [extracellular space] <=> SKF 104557 (N-Despropyl Ropinirole) [periplasm]

936. SKF 96990 Glucuronide diffusion extracellular to periplasm (RPN_96990_GLCtex)
   SKF 96990 Glucuronide [extracellular space] <=> SKF 96990 Glucuronide [periplasm]

937. Glucuronate transport in via proton symport SKF 96990 Glucuronide, periplasmatic (RPN_96990_GLCt2pp)
   proton [periplasm] + SKF 96990 Glucuronide [periplasm] => proton [cytosol] + SKF 96990 Glucuronide [cytosol]

938. beta-glucuronidase reaction product export SKF 96990, periplasmatic (RPN_96990tepp)
   SKF 96990 [cytosol] => SKF 96990 [periplasm]

939. SKF 96990 diffusion extracellular to periplasm (RPN_96990tex)
   SKF 96990 [extracellular space] <=> SKF 96990 [periplasm]

940. SKF 89124 Glucuronide diffusion extracellular to periplasm (RPN_OH_GLCtex)
   SKF 89124 Glucuronide [extracellular space] <=> SKF 89124 Glucuronide [periplasm]

941. Glucuronate transport in via proton symport SKF 89124 Glucuronide, periplasmatic (RPN_OH_GLCt2pp)
   proton [periplasm] + SKF 89124 Glucuronide [periplasm] => proton [cytosol] + SKF 89124 Glucuronide [cytosol]

942. beta-glucuronidase reaction product export Hydroxy Ropinirole, periplasmatic (RPN_OHtepp)
   Hydroxy Ropinirole [cytosol] => Hydroxy Ropinirole [periplasm]

943. Hydroxy Ropinirole diffusion extracellular to periplasm (RPN_OHtex)
   Hydroxy Ropinirole [extracellular space] <=> Hydroxy Ropinirole [periplasm]

944. rosuvastatin-glucuronide diffusion extracellular to periplasm (RSVGLUCtex)
   rosuvastatin-glucuronide [extracellular space] <=> rosuvastatin-glucuronide [periplasm]

945. Glucuronate transport in via proton symport rosuvastatin-glucuronide, periplasmatic (RSVGLUCt2pp)
   proton [periplasm] + rosuvastatin-glucuronide [periplasm] => proton [cytosol] + rosuvastatin-glucuronide [cytosol]

946. beta-glucuronidase reaction product export rosuvastatin, periplasmatic (RSVtepp)
   rosuvastatin [cytosol] => rosuvastatin [periplasm]

947. rosuvastatin diffusion extracellular to periplasm (RSVtex)
   rosuvastatin [extracellular space] <=> rosuvastatin [periplasm]

948. R-6-Hydroxywarfarin Glucuronate diffusion extracellular to periplasm (R_6OH_WARF_GLCtex)
   R-6-Hydroxywarfarin Glucuronate [extracellular space] <=> R-6-Hydroxywarfarin Glucuronate [periplasm]

949. Glucuronate transport in via proton symport R-6-Hydroxywarfarin Glucuronate, periplasmatic (R_6OH_WARF_GLCt2pp)
   R-6-Hydroxywarfarin Glucuronate [periplasm] + proton [periplasm] => R-6-Hydroxywarfarin Glucuronate [cytosol] + proton [cytosol]

950. beta-glucuronidase reaction product export R-6-Hydroxywarfarin, periplasmatic (R_6OH_WARFtepp)
   R-6-Hydroxywarfarin [cytosol] => R-6-Hydroxywarfarin [periplasm]

951. R-6-Hydroxywarfarin diffusion extracellular to periplasm (R_6OH_WARFtex)
   R-6-Hydroxywarfarin [extracellular space] <=> R-6-Hydroxywarfarin [periplasm]

952. R-7-Hydroxy Warfarin Glucuronate diffusion extracellular to periplasm (R_7OH_WARF_GLCtex)
   R-7-Hydroxy Warfarin Glucuronate [extracellular space] <=> R-7-Hydroxy Warfarin Glucuronate [periplasm]

953. Glucuronate transport in via proton symport R-7-Hydroxy Warfarin Glucuronate, periplasmatic (R_7OH_WARF_GLCt2pp)
   R-7-Hydroxy Warfarin Glucuronate [periplasm] + proton [periplasm] => R-7-Hydroxy Warfarin Glucuronate [cytosol] + proton [cytosol]

954. beta-glucuronidase reaction product export R-7-Hydroxywarfarin, periplasmatic (R_7OH_WARFtepp)
   R-7-Hydroxywarfarin [cytosol] => R-7-Hydroxywarfarin [periplasm]

955. R-7-Hydroxywarfarin diffusion extracellular to periplasm (R_7OH_WARFtex)
   R-7-Hydroxywarfarin [extracellular space] <=> R-7-Hydroxywarfarin [periplasm]

956. R-8-Hydroxywarfarin Glucuronate diffusion extracellular to periplasm (R_8OH_WARF_GLCtex)
   R-8-Hydroxywarfarin Glucuronate [extracellular space] <=> R-8-Hydroxywarfarin Glucuronate [periplasm]

957. Glucuronate transport in via proton symport R-8-Hydroxywarfarin Glucuronate, periplasmatic (R_8OH_WARF_GLCt2pp)
   R-8-Hydroxywarfarin Glucuronate [periplasm] + proton [periplasm] => R-8-Hydroxywarfarin Glucuronate [cytosol] + proton [cytosol]

958. beta-glucuronidase reaction product export R-8-Hydroxywarfarin, periplasmatic (R_8OH_WARFtepp)
   R-8-Hydroxywarfarin [cytosol] => R-8-Hydroxywarfarin [periplasm]

959. R-8-Hydroxywarfarin diffusion extracellular to periplasm (R_8OH_WARFtex)
   R-8-Hydroxywarfarin [extracellular space] <=> R-8-Hydroxywarfarin [periplasm]

960. Salicin diffusion extracellular to periplasm (SALCNtex)
   Salicin [extracellular space] <=> Salicin [periplasm]

961. salicin transport via PEP:Pyr PTS, periplasmatic (SALCptspp)
   Phosphoenolpyruvate [cytosol] + Salicin [periplasm] => Pyruvate [cytosol] + Salicin 6-phosphate [cytosol]

962. D-glucitol diffusion extracellular to periplasm (SBT_Dtex)
   D-glucitol [extracellular space] <=> D-glucitol [periplasm]

963. D sorbitol transport via PEPPyr PTS, periplasmatic (SBTptspp)
   Phosphoenolpyruvate [cytosol] + D-glucitol [periplasm] => Pyruvate [cytosol] + D-Sorbitol 6-phosphate [cytosol]

964. beta-glucuronidase reaction product export Sb-611855 (Intermediate Of M3), periplasmatic (SB_611855tepp)
   Sb-611855 (Intermediate Of M3) [cytosol] => Sb-611855 (Intermediate Of M3) [periplasm]

965. Sb-611855 (Intermediate Of M3) diffusion extracellular to periplasm (SB_611855tex)
   Sb-611855 (Intermediate Of M3) [extracellular space] <=> Sb-611855 (Intermediate Of M3) [periplasm]

966. beta-glucuronidase reaction product export Sb_Y (Intermediate Of M4), periplasmatic (SB_Ytepp)
   Sb_Y (Intermediate Of M4) [cytosol] => Sb_Y (Intermediate Of M4) [periplasm]

967. Sb_Y (Intermediate Of M4) diffusion extracellular to periplasm (SB_Ytex)
   Sb_Y (Intermediate Of M4) [extracellular space] <=> Sb_Y (Intermediate Of M4) [periplasm]

968. SCH 488128 diffusion extracellular to periplasm (SCH_488128tex)
   SCH 488128 [extracellular space] <=> SCH 488128 [periplasm]

969. Glucuronate transport in via proton symport SCH 488128, periplasmatic (SCH_488128t2pp)
   proton [periplasm] + SCH 488128 [periplasm] => proton [cytosol] + SCH 488128 [cytosol]

970. SCH 57871 Glucuronide diffusion extracellular to periplasm (SCH_57871_GLCtex)
   SCH 57871 Glucuronide [extracellular space] <=> SCH 57871 Glucuronide [periplasm]